EMBL GEMs Treponema vincentii F0403: Fatty Acid Metabolism
Organism: Treponema vincentii F0403
5 reactions.
The model file names no subsystems; reactions are grouped by the subsystem or pathway that their identifiers have in BiGG, VMH, KEGG or MetaCyc, so a group may be only a fragment of its pathway.

- ATP + 9 CoA + 7 FAD + 8 H2O + 8 NAD+ + Octadecenoate (n-C18:1) → 9 Acetyl-CoA + AMP + 7 FADH2 + 8 H+ + 8 NADH + Diphosphate in the cytosol. FAO10, no gene assigned.
- ATP + 8 CoA + 6 FAD + 7 H2O + Hexadecenoate (n-C16:1) + 7 NAD+ → 8 Acetyl-CoA + AMP + 6 FADH2 + 7 H+ + 7 NADH + Diphosphate in the cytosol. FAO11, no gene assigned.
- Decanoate (n-C10:0) + 3 H+ + Malonyl-CoA + 2 NADPH → CO2 + CoA + Dodecanoate (n-C12:0) + H2O + 2 NADP+ in the cytosol. Fatty acid synthase  n C120 (EC 2.3.1.85), no gene assigned.
- 3 H+ + Malonyl-CoA + 2 NADPH + Tetradecanoate (n-C14:0) → CO2 + CoA + H2O + Hexadecanoate (n-C16:0) + 2 NADP+ in the cytosol. Fatty acid synthase  n C160 (EC 2.3.1.85), no gene assigned.
- H2O + Phosphatidylethanolamine (dioctadecanoyl, n-C18:0) → 2-Acyl-sn-glycero-3-phosphoethanolamine (n-C18:0) + H+ + Octadecanoate (n-C18:0) in the cytosol. PLIPA1E180 (EC 3.1.1.32), no gene assigned.